One subsystem of Path2Models BMID000000140900, a genome-scale metabolic model of Hyphomicrobium denitrificans (strain ATCC 51888 / DSM 1869 / NCIB 11706 / TK 0415): 17 reactions and 25 genes.
The model assigns no subsystems; reactions are grouped by the KEGG pathway of their KEGG reaction, so a group may be only a fragment of its pathway. Arrows are two-way because the pipeline did not curate directions.

reaction | equation | compartment | EC | gene rule | PMID
Acetyl-CoA:acetyl-CoA C-acetyltransferase | CoA + acetoacetyl-CoA(4-) ⇌ 2 acetyl-CoA(4-) | intracellular | 2.3.1.16, 2.3.1.9 | Hden_1404 or Hden_2771 | -
1-Deoxy-D-xylulose-5-phosphate pyruvate-lyase (carboxylating) | H(+) + pyruvate + D-glyceraldehyde 3-phosphate ⇌ CO(2) + 1-deoxy-D-xylulose 5-phosphate(2-) | intracellular | 2.2.1.7 | Hden_0486 or Hden_1977 or MetaCyc_GIWL_492_MONOMER or MetaCyc_GIWL_2004_MONOMER | -
1-Deoxy-D-xylulose-5-phosphate isomeroreductase | H(+) + NADPH + 1-deoxy-D-xylulose 5-phosphate(2-) ⇌ 2-C-methyl-D-erythritol 4-phosphate(2-) + NADP(+) | intracellular | 1.1.1.267 | Hden_1912 or MetaCyc_GIWL_1936_MONOMER | -
CTP: 2-C-Methyl-D-erythritol 4-phosphate cytidylyltransferase | H(+) + diphosphate(3-) + 4-CDP-2-C-methyl-D-erythritol(2-) ⇌ H(+) + 2-C-methyl-D-erythritol 4-phosphate(2-) + CTP(3-) | intracellular | 2.7.7.60 | Hden_1682 or MetaCyc_GIWL_1701_MONOMER | -
dimethyallyl diphosphate:NADP+ oxidoreductase | Dimethylallyl diphosphate + H2O + NADP(+) ⇌ H(+) + NADPH + 1-hydroxy-2-methyl-2-(E)-butenyl 4-diphosphate | intracellular | 1.17.1.2 | Hden_0480 or Hden_2891 or MetaCyc_GIWL_486_MONOMER or MetaCyc_GIWL_2931_MONOMER | -
(E)-4-hydroxy-3-methylbut-2-en-1-yl-diphosphate:oxidized ferredoxin oxidoreductase (hydrating) | H(+) + 2-C-methyl-D-erythritol 2,4-cyclic diphosphate(2-) + 2 reduced ferredoxin ⇌ 2 oxidized ferredoxin + H2O + 1-hydroxy-2-methyl-2-(E)-butenyl 4-diphosphate | intracellular | 1.17.7.1 | Hden_2780 or MetaCyc_GIWL_2819_MONOMER | -
R08210 | Dimethylallyl diphosphate + H2O + NAD(+) ⇌ H(+) + NADH(2-) + 1-hydroxy-2-methyl-2-(E)-butenyl 4-diphosphate | intracellular | 1.17.1.2 | Hden_0480 or Hden_2891 | -
isopentenyl-diphosphate:NAD(P)+ oxidoreductase | H2O + NADP(+) + Isopentenyl diphosphate ⇌ H(+) + NADPH + 1-hydroxy-2-methyl-2-(E)-butenyl 4-diphosphate | intracellular | 1.17.1.2 | Hden_0480 or Hden_2891 or MetaCyc_GIWL_486_MONOMER or MetaCyc_GIWL_2931_MONOMER | -
isopentenyl-diphosphate:NAD+ oxidoreductase | H2O + NAD(+) + Isopentenyl diphosphate ⇌ H(+) + NADH(2-) + 1-hydroxy-2-methyl-2-(E)-butenyl 4-diphosphate | intracellular | 1.17.1.2 | Hden_0480 or Hden_2891 | -
geranylgeranyl reductase | H(+) + Geranylgeranyl diphosphate + 3 NADPH ⇌ 3 NADP(+) + Phytyl diphosphate | intracellular | 1.3.1.83 | MetaCyc_GIWL_691_MONOMER | -
ATP:4-(Cytidine 5'-diphospho)-2-C-methyl-D-erythritol 2-phosphotransferase | H(+) + 4-CDP-2-C-methyl-D-erythritol 2-phosphate + ADP ⇌ 4-CDP-2-C-methyl-D-erythritol(2-) + ATP | intracellular | 2.7.1.148 | Hden_2869 or MetaCyc_GIWL_2909_MONOMER | -
2-Phospho-4-(cytidine 5'-diphospho)-2-C-methyl-D-erythritol CMP-lyase (cyclizing) | 4-CDP-2-C-methyl-D-erythritol 2-phosphate ⇌ 2-C-methyl-D-erythritol 2,4-cyclic diphosphate(2-) + CMP | intracellular | 4.6.1.12 | Hden_1682 or MetaCyc_GIWL_1701_MONOMER | -
Isopentenyl-diphosphate delta3-delta2-isomerase | Dimethylallyl diphosphate ⇌ Isopentenyl diphosphate | intracellular | 5.3.3.2 | Hden_0989 or MetaCyc_GIWL_1000_MONOMER | -
GPPSYN-RXN | Dimethylallyl diphosphate + Isopentenyl diphosphate ⇌ Geranyl diphosphate + diphosphate(3-) | intracellular | 2.5.1.1, 2.5.1.10, 2.5.1.29 | Hden_2777 | -
Geranyl-diphosphate:isopentenyl-diphosphate geranyltrans-transferase | Geranyl diphosphate + Isopentenyl diphosphate ⇌ diphosphate(3-) + Farnesyl diphosphate | intracellular | 2.5.1.1, 2.5.1.10, 2.5.1.29 | Hden_2777 | -
(2E,6E)-farnesyl-diphosphate:isopentenyl-diphosphate cistransferase (adding 8 isopentenyl units) | Farnesyl diphosphate + 8 Isopentenyl diphosphate ⇌ 8 diphosphate(3-) + Undecaprenyl diphosphate | intracellular | 2.5.1.31 | Hden_1914 or MetaCyc_GIWL_1938_MONOMER | -
(2E,6E)-farnesyl-diphosphate:isopentenyl-diphosphate farnesyltranstransferase (adding 5 isopentenyl units) | Farnesyl diphosphate + 5 Isopentenyl diphosphate ⇌ 5 diphosphate(3-) + all-trans-Octaprenyl diphosphate | intracellular | 2.5.1.90 | Hden_2868 | -

Genes: Hden_1404, Hden_2771, Hden_0486, Hden_1977, MetaCyc_GIWL_492_MONOMER, MetaCyc_GIWL_2004_MONOMER, Hden_1912, MetaCyc_GIWL_1936_MONOMER, Hden_1682, MetaCyc_GIWL_1701_MONOMER, Hden_2869, MetaCyc_GIWL_2909_MONOMER, Hden_2780, MetaCyc_GIWL_2819_MONOMER, Hden_0480, Hden_2891, MetaCyc_GIWL_486_MONOMER, MetaCyc_GIWL_2931_MONOMER, Hden_0989, MetaCyc_GIWL_1000_MONOMER, Hden_2777, Hden_1914, MetaCyc_GIWL_1938_MONOMER, Hden_2868, MetaCyc_GIWL_691_MONOMER

Subsystem: Terpenoid backbone biosynthesis